A KEGG organism pathway
Organism: Paraburkholderia tropica (Prokaryotes > Bacteria > Betaproteobacteria > Paraburkholderia)
Derived from the reference map by orthology, which does not show that the pathway is active here.
Only part of this genome's gene assignments is listed here. (part 8 of 10)

Further reactions
  Xanthosine <=> Xanthine. Xanthosine + Orthophosphate <=> Xanthine + alpha-D-Ribose 1-phosphate (R02297, EC 2.4.2.1). Catalysed by purine/pyrimidine-nucleoside phosphorylase: G5S35_19635.
  dGTP <=> dGMP. dGTP + H2O <=> dGMP + Diphosphate (R01855, EC 3.6.1.-). Catalysed by XTP/dITP diphosphohydrolase: rdgB (G5S35_10735).
  dGTP <=> Deoxyguanosine. dGTP + H2O <=> Deoxyguanosine + Triphosphate (R01856, EC 3.1.5.1). Catalysed by dGTPase: G5S35_13175.
  Deoxyguanosine <=> dGMP. dGMP + H2O <=> Deoxyguanosine + Orthophosphate (R01968, EC 3.1.3.5). Catalysed by 5'-nucleotidase: G5S35_12345; 5'/3'-nucleotidase: surE.
  Dihydrofolate <=> Folate. Dihydrofolate + NAD+ <=> Folate + NADH + H+ (R02235, EC 1.5.1.3). Catalysed by dihydrofolate reductase: G5S35_10265.
  Folate <=> Tetrahydrofolate. Tetrahydrofolate + 2 NAD+ <=> Folate + 2 NADH + 2 H+ (R00937, EC 1.5.1.3). Catalysed by dihydrofolate reductase: G5S35_10265.
  Tetrahydrofolate <=> 10-Formyltetrahydrofolate. 10-Formyltetrahydrofolate + H2O <=> Formate + Tetrahydrofolate (R00944, EC 3.5.1.10). Catalysed by formyltetrahydrofolate deformylase: purU (G5S35_01585), purU (G5S35_22740).
  Folinic acid <=> 5,10-Methenyltetrahydrofolate. ATP + Folinic acid + H+ <=> ADP + Orthophosphate + 5,10-Methenyltetrahydrofolate (R02301, EC 6.3.3.2). Catalysed by 5-formyltetrahydrofolate cyclo-ligase: G5S35_13755.
  Tetrahydrofolate <=> 10-Formyltetrahydrofolate. L-Methionyl-tRNA + 10-Formyltetrahydrofolate <=> Tetrahydrofolate + N-Formylmethionyl-tRNA (R03940, EC 2.1.2.9). Catalysed by methionyl-tRNA formyltransferase: G5S35_00125, G5S35_07880.
  Tetrahydrofolate <=> 5,10-Methenyltetrahydrofolate. 5'-Phosphoribosylglycinamide + 5,10-Methenyltetrahydrofolate + H2O <=> 5'-Phosphoribosyl-N-formylglycinamide + Tetrahydrofolate (R04326, EC 2.1.2.2). Catalysed by phosphoribosylglycinamide formyltransferase 1: G5S35_11200.
  Folate <=> Tetrahydrofolate. Tetrahydrofolate + 2 NADP+ <=> Folate + 2 NADPH + 2 H+ (R00940, EC 1.5.1.3). Catalysed by dihydrofolate reductase: G5S35_10265.
  Dihydrofolate <=> Folate. Dihydrofolate + NADP+ <=> Folate + NADPH + H+ (R02236, EC 1.5.1.3). Catalysed by dihydrofolate reductase: G5S35_10265.
  L-Methionine <=> Methanethiol. O-Acetyl-L-homoserine + Methanethiol <=> L-Methionine + Acetate (R00651, EC 2.5.1.49). Catalysed by O-acetylhomoserine (thiol)-lyase: G5S35_05335.
  Methanethiol <=> Hydrogen sulfide. Methanethiol + Oxygen + H2O <=> Hydrogen sulfide + Formaldehyde + Hydrogen peroxide (R01851, EC 1.8.3.4). Catalysed by methanethiol oxidase: G5S35_23270.
  Thiosulfate <=> Sulfite. Thiosulfate + Cyanide ion <=> Sulfite + Thiocyanate (R01931, EC 2.8.1.1). Catalysed by thiosulfate/3-mercaptopyruvate sulfurtransferase: G5S35_22525, G5S35_28770.
  Sulfate <=> Adenylyl sulfate. ADP + Sulfate <=> Orthophosphate + Adenylyl sulfate (R00530, EC 2.7.7.5). Catalysed by sulfate adenylyltransferase (ADP) / ATP adenylyltransferase: G5S35_05170.
  Adenylyl sulfate <=> P1,P4-Bis(5'-adenosyl)tetraphosphate. Adenylyl sulfate + ATP <=> Sulfate + P1,P4-Bis(5'-adenosyl)tetraphosphate (R01618, EC 2.7.7.53). Catalysed by sulfate adenylyltransferase (ADP) / ATP adenylyltransferase: G5S35_05170.
  P1,P4-Bis(5'-adenosyl)tetraphosphate <=> ADP. P1,P4-Bis(5'-adenosyl)tetraphosphate + H2O <=> 2 ADP (R00125, EC 3.6.1.41). Catalysed by bis(5'-nucleosyl)-tetraphosphatase (symmetrical): G5S35_03025.
  AMP <=> Adenine. AMP + H2O <=> Adenine + D-Ribose 5-phosphate (R00182, EC 3.2.2.4). Catalysed by AMP nucleosidase: G5S35_22475.
  AMP <=> Adenosine. ATP + Adenosine <=> ADP + AMP (R00185, EC 2.7.1.20). Catalysed by adenosine kinase: G5S35_12420.
  Adenosine <=> Adenine. Adenosine + Orthophosphate <=> Adenine + alpha-D-Ribose 1-phosphate (R01561, EC 2.4.2.1). Catalysed by purine-nucleoside/S-methyl-5'-thioadenosine phosphorylase / adenosine deaminase: pgeF; purine/pyrimidine-nucleoside phosphorylase: G5S35_19635.
  AMP <=> Adenine. AMP + Diphosphate <=> Adenine + 5-Phospho-alpha-D-ribose 1-diphosphate (R00190, EC 2.4.2.7). Catalysed by adenine phosphoribosyltransferase: G5S35_01570.
  P1,P4-Bis(5'-adenosyl)tetraphosphate <=> ADP. ADP + ATP <=> Orthophosphate + P1,P4-Bis(5'-adenosyl)tetraphosphate (R00126, EC 2.7.7.53). Catalysed by sulfate adenylyltransferase (ADP) / ATP adenylyltransferase: G5S35_05170.
  3',5'-Cyclic AMP <=> AMP. 3',5'-Cyclic AMP + H2O <=> AMP (R00191, EC 3.1.4.53). Catalysed by 3',5'-cyclic-AMP phosphodiesterase: G5S35_05585, G5S35_26520.
  dATP <=> dADP. dATP + Pyruvate <=> dADP + Phosphoenolpyruvate (R01138, EC 2.7.1.40). Catalysed by pyruvate kinase: pyk.
  dADP <=> dAMP. ATP + dAMP <=> ADP + dADP (R01547, EC 2.7.4.3). Catalysed by adenylate kinase: adk.
  dAMP <=> Deoxyadenosine. dAMP + H2O <=> Deoxyadenosine + Orthophosphate (R02088, EC 3.1.3.5). Catalysed by 5'-nucleotidase: G5S35_12345; 5'/3'-nucleotidase: surE.
  Dimethyl sulfone <=> Methanesulfonic acid. Dimethyl sulfone + 2 Reduced FMN + 2 Oxygen <=> Methanesulfonic acid + Formaldehyde + 2 FMN + 2 H2O (R10203, EC 1.14.14.35). Catalysed by dimethylsulfone monooxygenase: sfnG (G5S35_32175).
  Methanesulfonic acid <=> Sulfite. Methanesulfonic acid + Reduced FMN + Oxygen <=> FMN + Sulfite + H2O + Formaldehyde (R10206, EC 1.14.14.34, 1.14.14.5). Catalysed by FMN reductase: G5S35_19750; alkanesulfonate monooxygenase: ssuD (G5S35_08415), G5S35_15130, G5S35_27160, ssuD (G5S35_29345).
  L-Methionine <=> L-Methionine S-oxide. L-Methionine + Thioredoxin disulfide + H2O <=> L-Methionine S-oxide + Thioredoxin (R02025, EC 1.8.4.14). Catalysed by L-methionine (R)-S-oxide reductase: G5S35_36840.
  Cob(I)yrinate a,c diamide <=> Adenosyl cobyrinate a,c diamide. Cob(I)yrinate a,c diamide + ATP <=> Adenosyl cobyrinate a,c diamide + Triphosphate (R05220, EC 2.5.1.17). Catalysed by cob(I)alamin adenosyltransferase: G5S35_02275; cob(I)alamin adenosyltransferase: cobO.
  1-(5'-Phosphoribosyl)-5-amino-4-imidazolecarboxamide <=> 5-Amino-4-imidazolecarboxyamide. 1-(5'-Phosphoribosyl)-5-amino-4-imidazolecarboxamide + Diphosphate <=> 5-Amino-4-imidazolecarboxyamide + 5-Phospho-alpha-D-ribose 1-diphosphate (R04378, EC 2.4.2.7). Catalysed by adenine phosphoribosyltransferase: G5S35_01570.
  Hypoxanthine <=> Adenine. Adenine + H2O <=> Hypoxanthine + Ammonia (R01244, EC 3.5.4.2). Catalysed by adenine deaminase: G5S35_10615.
  IMP <=> Hypoxanthine. IMP + Diphosphate <=> Hypoxanthine + 5-Phospho-alpha-D-ribose 1-diphosphate (R01132, EC 2.4.2.8). Catalysed by hypoxanthine phosphoribosyltransferase: G5S35_12465.
  Dimethylallyl diphosphate <=> tRNA containing 6-isopentenyladenosine. Dimethylallyl diphosphate + tRNA adenine <=> Diphosphate + tRNA containing 6-isopentenyladenosine (R01122, EC 2.5.1.75). Catalysed by tRNA dimethylallyltransferase: miaA (G5S35_11635).
  3-Methyl-2-oxobutanoic acid <=> L-Valine. L-Valine + Pyruvate <=> 3-Methyl-2-oxobutanoic acid + L-Alanine (R01215, EC 2.6.1.66). Catalysed by alanine-synthesizing transaminase: G5S35_07850.
  alpha-D-Glucose <=> D-Fructose (R00878, EC 5.3.1.5). Catalysed by xylose isomerase: xylA (G5S35_05475).
  D-Fructose <=> D-Fructose 6-phosphate. ATP + D-Fructose <=> ADP + D-Fructose 6-phosphate (R00760, EC 2.7.1.4). Catalysed by fructokinase: G5S35_00685.
  D-Fructose 1-phosphate <=> Glycerone phosphate. D-Fructose 1-phosphate <=> Glycerone phosphate + D-Glyceraldehyde (R02568, EC 4.1.2.13). Catalysed by fructose-bisphosphate aldolase, class I: G5S35_15840; fructose-bisphosphate aldolase, class II: G5S35_11855.
  alpha-D-Glucose <=> beta-D-Glucose (R01602, EC 5.1.3.3). Catalysed by aldose 1-epimerase: G5S35_01775, G5S35_05465, G5S35_33515.
  beta-D-Glucose <=> beta-D-Glucose 6-phosphate. ATP + beta-D-Glucose <=> ADP + beta-D-Glucose 6-phosphate (R01600, EC 2.7.1.2). Catalysed by glucokinase: G5S35_10950.
  beta-D-Glucose <=> beta-D-Glucose 6-phosphate. Polyphosphate + beta-D-Glucose <=> Polyphosphate + beta-D-Glucose 6-phosphate (R02187, EC 2.7.1.63). Catalysed by polyphosphate glucokinase: G5S35_27130.
  CTP <=> CMP. CTP + H2O <=> CMP + Diphosphate (R00515, EC 3.6.1.-). Catalysed by nucleoside triphosphate pyrophosphatase: G5S35_04545.
  CMP <=> Cytidine. CMP + H2O <=> Cytidine + Orthophosphate (R00511, EC 3.1.3.5). Catalysed by 5'-nucleotidase: G5S35_12345; 5'/3'-nucleotidase: surE.
  Uracil <=> Cytosine. Cytosine + H2O <=> Uracil + Ammonia (R00974, EC 3.5.4.1). Catalysed by cytosine/creatinine deaminase: G5S35_05770.
  Cytidine <=> Cytosine. Cytidine + Orthophosphate <=> Cytosine + alpha-D-Ribose 1-phosphate (R02296, EC 2.4.2.2). Catalysed by purine/pyrimidine-nucleoside phosphorylase: G5S35_19635.
  CDP <=> CMP. ATP + CMP <=> ADP + CDP (R00512, EC 2.7.4.25). Catalysed by CMP/dCMP kinase: G5S35_10455.
  dCTP <=> dUTP. dCTP + H2O <=> dUTP + Ammonia (R02325, EC 3.5.4.13). Catalysed by dCTP deaminase: G5S35_03620.
  dUDP <=> dUMP. ATP + dUMP <=> ADP + dUDP (R02098, EC 2.7.4.9). Catalysed by dTMP kinase: G5S35_07255.
  dUMP <=> dCMP. dCMP + H2O <=> dUMP + Ammonia (R01663, EC 3.5.4.12). Catalysed by dCMP deaminase: G5S35_01110.
  D-Lysine <=> 6-Amino-2-oxohexanoate. D-Lysine + 2-Oxo acid <=> 6-Amino-2-oxohexanoate + D-Amino acid (R02851, EC 2.6.1.21). Catalysed by D-alanine transaminase: G5S35_00975.
  Cadaverine <=> 5-Aminopentanal. Cadaverine + H2O + Oxygen <=> 5-Aminopentanal + Ammonia + Hydrogen peroxide (R06740, EC 1.4.3.21). Catalysed by primary-amine oxidase: G5S35_09375.
  L-Serine <=> D-Serine (R00589, EC 5.1.1.10). Catalysed by amino-acid racemase: G5S35_05765.
  L-Serine <=> Dehydroalanine. L-Serine <=> Dehydroalanine + H2O (R00590, EC 4.3.1.17). Catalysed by L-serine dehydratase: G5S35_14355, G5S35_22625.
  L-Serine <=> 5,10-Methylenetetrahydromethanopterin. L-Serine + 5,6,7,8-Tetrahydromethanopterin <=> 5,10-Methylenetetrahydromethanopterin + Glycine + H2O (R09099, EC 2.1.2.1). Catalysed by glycine hydroxymethyltransferase: G5S35_11530, G5S35_22665, G5S35_28875.
  D-Glycerate <=> 2-Hydroxy-3-oxopropanoate. D-Glycerate + NAD+ <=> 2-Hydroxy-3-oxopropanoate + NADH + H+ (R01745, EC 1.1.1.60). Catalysed by 2-hydroxy-3-oxopropionate reductase: G5S35_07985.
  D-Glycerate <=> 2-Hydroxy-3-oxopropanoate. D-Glycerate + NADP+ <=> 2-Hydroxy-3-oxopropanoate + NADPH + H+ (R01747, EC 1.1.1.60). Catalysed by 2-hydroxy-3-oxopropionate reductase: G5S35_07985.
  N-Acetyl-D-glucosamine <=> N-Acetyl-alpha-D-glucosamine 1-phosphate. N-Acetyl-D-glucosamine + ATP <=> N-Acetyl-alpha-D-glucosamine 1-phosphate + ADP (R08968, EC 2.7.1.162, 2.7.1.-). Catalysed by N-acetylmuramate 1-kinase: G5S35_12215.
  Chitobiose <=> N-Acetyl-D-glucosamine. Chitobiose + H2O <=> 2 N-Acetyl-D-glucosamine (R00022, EC 3.2.1.52). Catalysed by beta-N-acetylhexosaminidase: nagZ (G5S35_09910).
  Uroporphyrinogen I <=> Coproporphyrinogen I. Uroporphyrinogen I <=> Coproporphyrinogen I + 4 CO2 (R04972, EC 4.1.1.37). Catalysed by uroporphyrinogen decarboxylase: G5S35_14380.
  Protoporphyrin <=> Magnesium protoporphyrin. ATP + Protoporphyrin + Magnesium cation + H2O <=> ADP + Orthophosphate + Magnesium protoporphyrin + 2 H+ (R03877, EC 6.6.1.1). Catalysed by magnesium chelatase subunit I: G5S35_18535.
  Heme <=> Heme O. Heme + H2O + trans,trans-Farnesyl diphosphate <=> Heme O + Diphosphate (R07411, EC 2.5.1.141). Catalysed by heme o synthase: G5S35_01335, G5S35_29490.
  Heme O <=> Heme A. Heme O + H2O + 2 Acceptor <=> Heme A + 2 Reduced acceptor (R07412, EC 1.17.99.9). Catalysed by heme a synthase: G5S35_01330.
  L-Proline <=> Hydroxyproline. L-Proline + 2-Oxoglutarate + Oxygen <=> Hydroxyproline + Succinate + CO2 (R01252, EC 1.14.11.2). Catalysed by prolyl 4-hydroxylase: G5S35_35780.
  Hydroxyproline <=> L-1-Pyrroline-3-hydroxy-5-carboxylate. Hydroxyproline + NAD+ <=> L-1-Pyrroline-3-hydroxy-5-carboxylate + NADH + H+ (R03291, EC 1.5.1.2). Catalysed by pyrroline-5-carboxylate reductase: G5S35_02245.
  Hydroxyproline <=> L-1-Pyrroline-3-hydroxy-5-carboxylate. Hydroxyproline + NADP+ <=> L-1-Pyrroline-3-hydroxy-5-carboxylate + NADPH + H+ (R03293, EC 1.5.1.2). Catalysed by pyrroline-5-carboxylate reductase: G5S35_02245.
  alpha-D-Ribose 1-phosphate <=> D-Ribose 5-phosphate (R01057, EC 5.4.2.2). Catalysed by phosphomannomutase / phosphoglucomutase: G5S35_03225.
  UMP <=> UTP. UTP + H2O <=> UMP + Diphosphate (R00662, EC 3.6.1.-). Catalysed by nucleoside triphosphate pyrophosphatase: G5S35_04545.
  UMP <=> Uridine. UMP + H2O <=> Uridine + Orthophosphate (R00963, EC 3.1.3.5). Catalysed by 5'-nucleotidase: G5S35_12345; 5'/3'-nucleotidase: surE.
  UMP <=> Uracil. UMP + Diphosphate <=> Uracil + 5-Phospho-alpha-D-ribose 1-diphosphate (R00966, EC 2.4.2.9). Catalysed by uracil phosphoribosyltransferase: upp (G5S35_04580); pyrimidine operon attenuation protein / uracil phosphoribosyltransferase: pyrR (G5S35_03000).
  Riboflavin <=> FMN. FMN + H2O <=> Riboflavin + Orthophosphate (R00548, EC 3.1.3.2). Catalysed by acid phosphatase: G5S35_09320.
  Thiamin diphosphate <=> Thiamin monophosphate. Thiamin diphosphate + H2O <=> Thiamin monophosphate + Orthophosphate (R00615, EC 3.6.1.-). Catalysed by ribosome biogenesis GTPase / thiamine phosphate phosphatase: rsgA.
  Thiamin diphosphate <=> Thiamin triphosphate. Thiamin diphosphate + ADP <=> Thiamin triphosphate + AMP (R11319, EC 2.7.4.3). Catalysed by adenylate kinase: adk.
  1-Phosphatidyl-D-myo-inositol <=> Inositol 1-phosphate. 1-Phosphatidyl-D-myo-inositol + H2O <=> Inositol 1-phosphate + 1,2-Diacyl-sn-glycerol (R03332, EC 3.1.4.3). Catalysed by phospholipase C: G5S35_14975, G5S35_16185, G5S35_23160, G5S35_26965, G5S35_27260, G5S35_27815, G5S35_34940.
  Inositol 1-phosphate <=> myo-Inositol. Inositol 1-phosphate + H2O <=> myo-Inositol + Orthophosphate (R01185, EC 3.1.3.25). Catalysed by myo-inositol-1(or 4)-monophosphatase: G5S35_06160.
  myo-Inositol <=> 2,4,6/3,5-Pentahydroxycyclohexanone. myo-Inositol + NAD+ <=> 2,4,6/3,5-Pentahydroxycyclohexanone + NADH + H+ (R01183, EC 1.1.1.18). Catalysed by myo-inositol 2-dehydrogenase / D-chiro-inositol 1-dehydrogenase: iolG (G5S35_05230), G5S35_05235.
  2,4,6/3,5-Pentahydroxycyclohexanone <=> 3D-3,5/4-Trihydroxycyclohexane-1,2-dione. 2,4,6/3,5-Pentahydroxycyclohexanone <=> 3D-3,5/4-Trihydroxycyclohexane-1,2-dione + H2O (R02782, EC 4.2.1.44). Catalysed by inosose dehydratase: iolE (G5S35_05195).
  3D-3,5/4-Trihydroxycyclohexane-1,2-dione <=> 5-Deoxy-D-glucuronate. 3D-3,5/4-Trihydroxycyclohexane-1,2-dione + H2O <=> 5-Deoxy-D-glucuronate (R08603, EC 3.7.1.22). Catalysed by 3D-(3,5/4)-trihydroxycyclohexane-1,2-dione acylhydrolase (decyclizing): iolD (G5S35_05200).
  5-Deoxy-D-glucuronate <=> 2-Deoxy-5-keto-D-gluconic acid (R08503, EC 5.3.1.30). Catalysed by 5-deoxy-glucuronate isomerase: iolB (G5S35_05190).
  Menaquinone <=> Menaquinol. Menaquinone + H+ + NADH <=> Menaquinol + NAD+ (R02964, EC 1.6.5.2). Catalysed by NAD(P)H dehydrogenase (quinone): G5S35_16605, G5S35_32090; NAD(P)H dehydrogenase (quinone): wrbA (G5S35_05315), G5S35_13630; NAD(P)H dehydrogenase (quinone): G5S35_25980.
  4-Hydroxybenzoate <=> 4-Hydroxybenzaldehyde. 4-Hydroxybenzaldehyde + NAD+ + H2O <=> 4-Hydroxybenzoate + NADH + H+ (R01293, EC 1.2.1.28). Catalysed by benzaldehyde dehydrogenase (NAD): G5S35_15900.
  4-Hydroxybenzoate <=> 3,4-Dihydroxybenzoate. 4-Hydroxybenzoate + Oxygen + NADPH + H+ <=> 3,4-Dihydroxybenzoate + NADP+ + H2O (R01298, EC 1.14.13.2). Catalysed by p-hydroxybenzoate 3-monooxygenase: G5S35_18440.
  2-Polyprenyl-6-methoxyphenol <=> 2-Polyprenyl-6-methoxy-1,4-benzoquinone. 2-Polyprenyl-6-methoxyphenol + Oxygen <=> 2-Polyprenyl-6-methoxy-1,4-benzoquinone + H2O (R08773, EC 1.14.13.-). Catalysed by 2-octaprenyl-6-methoxyphenol hydroxylase: G5S35_02080.
  2-Polyprenyl-6-methoxy-1,4-benzoquinone <=> 2-Polyprenyl-3-methyl-6-methoxy-1,4-benzoquinone. 2-Polyprenyl-6-methoxy-1,4-benzoquinone + S-Adenosyl-L-methionine <=> 2-Polyprenyl-3-methyl-6-methoxy-1,4-benzoquinone + S-Adenosyl-L-homocysteine (R08774). Catalysed by demethylmenaquinone methyltransferase / 2-methoxy-6-polyprenyl-1,4-benzoquinol methylase: ubiE, G5S35_29230.
  2-Polyprenyl-3-methyl-6-methoxy-1,4-benzoquinone <=> 2-Polyprenyl-3-methyl-5-hydroxy-6-methoxy-1,4-benzoquinone. 2-Polyprenyl-3-methyl-6-methoxy-1,4-benzoquinone + Reduced acceptor + Oxygen <=> 2-Polyprenyl-3-methyl-5-hydroxy-6-methoxy-1,4-benzoquinone + Acceptor + H2O (R08775, EC 1.14.13.-). Catalysed by 3-demethoxyubiquinol 3-hydroxylase: coq7.
  Links Ubiquinol and Ubiquinone. 2 Ubiquinol + Oxygen + 4 H+ <=> 2 Ubiquinone + 2 H2O + 4 H+ (R11325, EC 7.1.1.7). Catalysed by cytochrome bd ubiquinol oxidase subunit I: G5S35_01395, G5S35_18870, G5S35_24565; cytochrome bd ubiquinol oxidase subunit II: cydB (G5S35_01390), cydB (G5S35_18875), cydB (G5S35_24570).
  Links Ubiquinol and Ubiquinone. 2 Ubiquinol + Oxygen + 8 H+ <=> 2 Ubiquinone + 2 H2O + 8 H+ (R11335, EC 7.1.1.3). Catalysed by cytochrome o ubiquinol oxidase subunit II: cyoA (G5S35_15865), cyoA (G5S35_17825), cyoA (G5S35_20090); cytochrome o ubiquinol oxidase subunit I: cyoB (G5S35_15870), cyoB (G5S35_17820), cyoB (G5S35_20085).
  meso-2,6-Diaminoheptanedioate <=> UDP-N-acetylmuramoyl-L-alanyl-gamma-D-glutamyl-meso-2,6-diaminopimelate. ATP + UDP-N-acetylmuramoyl-L-alanyl-D-glutamate + meso-2,6-Diaminoheptanedioate <=> ADP + Orthophosphate + UDP-N-acetylmuramoyl-L-alanyl-gamma-D-glutamyl-meso-2,6-diaminopimelate (R02788, EC 6.3.2.13). Catalysed by UDP-N-acetylmuramoyl-L-alanyl-D-glutamate--2,6-diaminopimelate ligase: G5S35_12640.
  UDP-N-acetylmuramoyl-L-alanyl-gamma-D-glutamyl-meso-2,6-diaminopimelate <=> UDP-N-acetylmuramoyl-L-alanyl-D-glutamyl-6-carboxy-L-lysyl-D-alanyl-D-alanine. ATP + UDP-N-acetylmuramoyl-L-alanyl-gamma-D-glutamyl-meso-2,6-diaminopimelate + D-Alanyl-D-alanine <=> ADP + Orthophosphate + UDP-N-acetylmuramoyl-L-alanyl-D-glutamyl-6-carboxy-L-lysyl-D-alanyl-D-alanine (R04617, EC 6.3.2.10). Catalysed by UDP-N-acetylmuramoyl-tripeptide--D-alanyl-D-alanine ligase: murF (G5S35_12635).
  UDP-N-acetylmuramoyl-L-alanyl-D-glutamyl-6-carboxy-L-lysyl-D-alanyl-D-alanine <=> Undecaprenyl-diphospho-N-acetylmuramoyl-L-alanyl-D-glutamyl-meso-2,6-diaminopimeloyl-D-alanyl-D-alanine. UDP-N-acetylmuramoyl-L-alanyl-D-glutamyl-6-carboxy-L-lysyl-D-alanyl-D-alanine + di-trans,poly-cis-Undecaprenyl phosphate <=> UMP + Undecaprenyl-diphospho-N-acetylmuramoyl-L-alanyl-D-glutamyl-meso-2,6-diaminopimeloyl-D-alanyl-D-alanine (R05630, EC 2.7.8.13). Catalysed by phospho-N-acetylmuramoyl-pentapeptide-transferase: G5S35_12630.
  Undecaprenyl-diphospho-N-acetylmuramoyl-L-alanyl-D-glutamyl-meso-2,6-diaminopimeloyl-D-alanyl-D-alanine <=> Undecaprenyl-diphospho-N-acetylmuramoyl-(N-acetylglucosamine)-L-alanyl-D-glutamyl-meso-2,6-diaminopimeloyl-D-alanyl-D-alanine. Undecaprenyl-diphospho-N-acetylmuramoyl-L-alanyl-D-glutamyl-meso-2,6-diaminopimeloyl-D-alanyl-D-alanine + UDP-N-acetyl-alpha-D-glucosamine <=> Undecaprenyl-diphospho-N-acetylmuramoyl-(N-acetylglucosamine)-L-alanyl-D-glutamyl-meso-2,6-diaminopimeloyl-D-alanyl-D-alanine + UDP (R05032, EC 2.4.1.227). Catalysed by UDP-N-acetylglucosamine--N-acetylmuramyl-(pentapeptide) pyrophosphoryl-undecaprenol N-acetylglucosamine transferase: murG (G5S35_12615).
  alpha,alpha-Trehalose <=> D-Glucose. alpha,alpha-Trehalose + H2O <=> 2 D-Glucose (R00010, EC 3.2.1.28). Catalysed by alpha,alpha-trehalase: treF (G5S35_18445).
  UDP-glucose <=> alpha,alpha'-Trehalose 6-phosphate. UDP-glucose + alpha-D-Glucose 6-phosphate <=> UDP + alpha,alpha'-Trehalose 6-phosphate (R02737, EC 2.4.1.15). Catalysed by trehalose 6-phosphate synthase: otsA (G5S35_07225), otsA (G5S35_09830).
  alpha,alpha'-Trehalose 6-phosphate <=> alpha,alpha-Trehalose. alpha,alpha'-Trehalose 6-phosphate + H2O <=> alpha,alpha-Trehalose + Orthophosphate (R02778, EC 3.1.3.12). Catalysed by trehalose 6-phosphate phosphatase: otsB (G5S35_09835).
  UDP-glucose <=> Cellulose. UDP-glucose + Cellulose <=> UDP + Cellulose (R02889, EC 2.4.1.12). Catalysed by cellulose synthase (UDP-forming): bcsA (G5S35_26250), bcsA (G5S35_33635).
  Cellobiose <=> D-Glucose. Cellobiose + H2O <=> 2 D-Glucose (R00306, EC 3.2.1.21). Catalysed by beta-glucosidase: G5S35_07060.
  Cellodextrin <=> Cellobiose. Cellodextrin + (n-2) H2O <=> (n-2) D-Glucose + Cellobiose (R02887, EC 3.2.1.21). Catalysed by beta-glucosidase: G5S35_07060.
  beta-D-Glucoside <=> D-Glucose. beta-D-Glucoside + H2O <=> D-Glucose + ROH (R03527, EC 3.2.1.21). Catalysed by beta-glucosidase: G5S35_07060.
  D-Glucuronolactone <=> D-Glucarate. D-Glucuronolactone + NAD+ + 2 H2O <=> D-Glucarate + NADH + H+ (R02957, EC 1.2.1.3). Catalysed by aldehyde dehydrogenase (NAD+): G5S35_03695, G5S35_06780, G5S35_24120, G5S35_26025, G5S35_27620, G5S35_28165, G5S35_29100, G5S35_37615.
  D-Glucarate <=> 5-Dehydro-4-deoxy-D-glucarate. D-Glucarate <=> 5-Dehydro-4-deoxy-D-glucarate + H2O (R02752, EC 4.2.1.40). Catalysed by glucarate dehydratase: gudD (G5S35_16075).
  5-Dehydro-4-deoxy-D-glucarate <=> 2,5-Dioxopentanoate. 5-Dehydro-4-deoxy-D-glucarate <=> 2,5-Dioxopentanoate + H2O + CO2 (R02279, EC 4.2.1.41). Catalysed by 5-dehydro-4-deoxyglucarate dehydratase: kdgD (G5S35_16070).
  2,5-Dioxopentanoate <=> 2-Oxoglutarate. 2,5-Dioxopentanoate + NAD+ + H2O <=> 2-Oxoglutarate + NADH + H+ (R11768, EC 1.2.1.-). Catalysed by alpha-ketoglutaric semialdehyde dehydrogenase: G5S35_37805.
  5-Dehydro-4-deoxy-D-glucarate <=> 2-Hydroxy-3-oxopropanoate. 5-Dehydro-4-deoxy-D-glucarate <=> Pyruvate + 2-Hydroxy-3-oxopropanoate (R02754, EC 4.1.2.20). Catalysed by 2-dehydro-3-deoxyglucarate aldolase: G5S35_00185.
  D-Glucarate <=> 2-Dehydro-3-deoxy-D-glucarate. D-Glucarate <=> 2-Dehydro-3-deoxy-D-glucarate + H2O (R08056, EC 4.2.1.40). Catalysed by glucarate dehydratase: gudD.
  2-Dehydro-3-deoxy-L-arabinonate <=> 2,5-Dioxopentanoate. 2-Dehydro-3-deoxy-L-arabinonate <=> 2,5-Dioxopentanoate + H2O (R02278, EC 4.2.1.43). Catalysed by 2-keto-3-deoxy-L-arabinonate dehydratase: G5S35_23715, G5S35_32515, G5S35_33960.
  L-Arabinose <=> L-Arabinono-1,4-lactone. L-Arabinose + NAD+ <=> L-Arabinono-1,4-lactone + NADH + H+ (R01757, EC 1.1.1.376). Catalysed by L-arabinose 1-dehydrogenase: G5S35_33965.
  L-Arabinono-1,4-lactone <=> L-Arabinonate. L-Arabinono-1,4-lactone + H2O <=> L-Arabinonate (R02526, EC 3.1.1.15). Catalysed by L-arabinonolactonase: G5S35_01770.
  L-Arabinonate <=> 2-Dehydro-3-deoxy-L-arabinonate. L-Arabinonate <=> 2-Dehydro-3-deoxy-L-arabinonate + H2O (R02522, EC 4.2.1.25). Catalysed by L-arabonate dehydrase: G5S35_33945, G5S35_34030.
  L-Arabinose <=> L-Arabinono-1,4-lactone. L-Arabinose + NADP+ <=> L-Arabinono-1,4-lactone + NADPH + H+ (R10787, EC 1.1.1.376). Catalysed by L-arabinose 1-dehydrogenase: G5S35_33965.
  O-Succinyl-L-homoserine <=> L-Homocysteine. O-Succinyl-L-homoserine + Hydrogen sulfide <=> L-Homocysteine + Succinate (R01288, EC 2.5.1.-). Catalysed by O-succinylhomoserine sulfhydrylase: G5S35_22115.
  Toluate <=> cis-1,2-Dihydroxy-4-methylcyclohexa-3,5-diene-1-carboxylate. Toluate + Oxygen + NADPH + H+ <=> cis-1,2-Dihydroxy-4-methylcyclohexa-3,5-diene-1-carboxylate + NADP+ (R05291, EC 1.14.12.-). Catalysed by benzoate/toluate 1,2-dioxygenase subunit alpha: G5S35_36195; benzoate/toluate 1,2-dioxygenase subunit beta: benB; benzoate/toluate 1,2-dioxygenase reductase component: G5S35_36185.
  cis-1,2-Dihydroxy-4-methylcyclohexa-3,5-diene-1-carboxylate <=> 4-Methylcatechol. cis-1,2-Dihydroxy-4-methylcyclohexa-3,5-diene-1-carboxylate + NADP+ <=> 4-Methylcatechol + CO2 + NADPH + H+ (R05293, EC 1.3.1.67). Catalysed by dihydroxycyclohexadiene carboxylate dehydrogenase: G5S35_36180.
  Indole-3-acetaldehyde <=> Indole-3-acetate. Indole-3-acetaldehyde + NAD+ + H2O <=> Indole-3-acetate + NADH + H+ (R02678, EC 1.2.1.3). Catalysed by aldehyde dehydrogenase (NAD+): G5S35_03695, G5S35_06780, G5S35_24120, G5S35_26025, G5S35_27620, G5S35_28165, G5S35_29100, G5S35_37615.
  (Indol-3-yl)acetamide <=> Indole-3-acetate. (Indol-3-yl)acetamide + H2O <=> Indole-3-acetate + Ammonia (R03096, EC 3.5.1.4, 3.5.1.-). Catalysed by amidase: G5S35_00515, G5S35_21865, G5S35_26600, G5S35_26640, G5S35_36660, G5S35_37910; indoleacetamide hydrolase: iaaH (G5S35_19765).
  3-Indoleacetonitrile <=> Indole-3-acetate. 3-Indoleacetonitrile + 2 H2O <=> Indole-3-acetate + Ammonia (R03093, EC 3.5.5.1). Catalysed by nitrilase: G5S35_22800, G5S35_33265.
  Benzoyl-CoA <=> Benzoate. ATP + Benzoate + CoA <=> AMP + Diphosphate + Benzoyl-CoA (R01422, EC 6.2.1.25). Catalysed by benzoate-CoA ligase: G5S35_23215.
  4-Hydroxybenzoyl-CoA <=> 4-Hydroxybenzoate. 4-Hydroxybenzoyl-CoA + H2O <=> 4-Hydroxybenzoate + CoA (R01301, EC 3.1.2.23). Catalysed by 4-hydroxybenzoyl-CoA thioesterase: G5S35_15700.
  Phenylacetyl-CoA <=> Phenylacetic acid. Phenylacetyl-CoA + H2O <=> Phenylacetic acid + CoA (R09840, EC 3.1.2.-). Catalysed by acyl-CoA thioesterase: paaI (G5S35_12735).
  3-Oxoadipyl-CoA <=> 3-Oxoadipate. Succinyl-CoA + 3-Oxoadipate <=> Succinate + 3-Oxoadipyl-CoA (R02990, EC 2.8.3.6). Catalysed by 3-oxoadipate CoA-transferase, alpha subunit: G5S35_16295; 3-oxoadipate CoA-transferase, beta subunit: G5S35_16290.
  3-Oxoadipate <=> 2-Maleylacetate. 3-Oxoadipate + NAD+ <=> 2-Maleylacetate + NADH + H+ (R02988, EC 1.3.1.32). Catalysed by maleylacetate reductase: G5S35_15150.
  3-Oxoadipate <=> 2-Maleylacetate. 3-Oxoadipate + NADP+ <=> 2-Maleylacetate + NADPH + H+ (R02989, EC 1.3.1.32). Catalysed by maleylacetate reductase: G5S35_15150.
  3,4-Dihydroxyphenylacetaldehyde <=> 3,4-Dihydroxyphenylacetate. 3,4-Dihydroxyphenylacetaldehyde + NAD+ + H2O <=> 3,4-Dihydroxyphenylacetate + NADH + H+ (R03300, EC 1.2.1.39). Catalysed by phenylacetaldehyde dehydrogenase: G5S35_09385.
  L-Formylkynurenine <=> Formylanthranilate. L-Formylkynurenine + H2O <=> Formylanthranilate + L-Alanine (R03936, EC 3.7.1.3). Catalysed by kynureninase: kynU.
  Formylanthranilate <=> Anthranilate. Formylanthranilate + H2O <=> Formate + Anthranilate (R00988, EC 3.5.1.9). Catalysed by arylformamidase: kynB.
  Anthranilate <=> L-Kynurenine. L-Kynurenine + H2O <=> Anthranilate + L-Alanine (R00987, EC 3.7.1.3). Catalysed by kynureninase: kynU.
  3-Hydroxyanthranilate <=> Cinnavalininate. 2 3-Hydroxyanthranilate + 4 Oxygen <=> Cinnavalininate + 2 Superoxide + 2 Hydrogen peroxide + 2 H+ (R02670, EC 1.11.1.21, 1.11.1.6). Catalysed by catalase: G5S35_02225, G5S35_14955, G5S35_17915, G5S35_24150, G5S35_30565, katE; catalase-peroxidase: katG.
  Nicotinate D-ribonucleotide <=> Nicotinate. Nicotinate D-ribonucleotide + Diphosphate + ADP + Orthophosphate <=> Nicotinate + 5-Phospho-alpha-D-ribose 1-diphosphate + ATP + H2O + H+ (R01724, EC 6.3.4.21). Catalysed by nicotinate phosphoribosyltransferase: pncB (G5S35_10100).
  Nicotinate <=> Nicotinamide. Nicotinamide + H2O <=> Nicotinate + Ammonia (R01268, EC 3.5.1.19). Catalysed by nicotinamidase/pyrazinamidase: pncA (G5S35_07315).
  Nicotinate D-ribonucleotide <=> Nicotinate D-ribonucleoside. Nicotinate D-ribonucleotide + H2O <=> Nicotinate D-ribonucleoside + Orthophosphate (R03346, EC 3.1.3.5). Catalysed by 5'-nucleotidase: G5S35_12345; 5'/3'-nucleotidase: surE.
  NAD+ <=> NADP+. ATP + NAD+ <=> ADP + NADP+ (R00104, EC 2.7.1.23). Catalysed by NAD+ kinase: G5S35_02425.
  NAD+ <=> Nicotinamide. NAD+ + Histone N6-acetyl-L-lysine + H2O <=> Nicotinamide + Histone-L-lysine + O-Acetyl-ADP-ribose + H+ (R10633, EC 2.3.1.286). Catalysed by NAD-dependent protein deacetylase/lipoamidase: G5S35_13680.
  NAD+ <=> Nicotinamide. NAD+ + Protein N6-acetyl-L-lysine + H2O <=> Nicotinamide + Protein lysine + O-Acetyl-ADP-ribose + H+ (R10634, EC 2.3.1.286). Catalysed by NAD-dependent protein deacetylase/lipoamidase: G5S35_13680.
  NAD+ <=> NADP+. NADPH + NAD+ + H+ <=> NADP+ + NADH + H+ (R13176, EC 7.1.1.1). Catalysed by proton-translocating NAD(P)+ transhydrogenase subunit alpha: G5S35_02110, G5S35_02115, G5S35_08555; proton-translocating NAD(P)+ transhydrogenase subunit beta: G5S35_02120, G5S35_08550.
  dGDP <=> dGTP. dGTP + Pyruvate <=> dGDP + Phosphoenolpyruvate (R01858, EC 2.7.1.40). Catalysed by pyruvate kinase: pyk.
  dGDP <=> dGMP. ATP + dGMP <=> ADP + dGDP (R02090, EC 2.7.4.8). Catalysed by guanylate kinase: gmk.
  dCDP <=> dCMP. ATP + dCMP <=> ADP + dCDP (R01665, EC 2.7.4.25). Catalysed by CMP/dCMP kinase: G5S35_10455.
  L-Alanine <=> L-Aspartate. L-Aspartate <=> L-Alanine + CO2 (R00397, EC 4.1.1.12). Catalysed by aspartate 4-decarboxylase: G5S35_02720.
  L-Alanine <=> D-Alanine (R00401, EC 5.1.1.1). Catalysed by alanine racemase: alr (G5S35_06390), alr (G5S35_18075).
  (1R,6S)-1,6-Dihydroxycyclohexa-2,4-diene-1-carboxylate <=> Benzoate. Benzoate + NADPH + H+ + Oxygen <=> (1R,6S)-1,6-Dihydroxycyclohexa-2,4-diene-1-carboxylate + NADP+ (R05622, EC 1.14.12.10). Catalysed by benzoate/toluate 1,2-dioxygenase subunit alpha: G5S35_36195; benzoate/toluate 1,2-dioxygenase subunit beta: benB; benzoate/toluate 1,2-dioxygenase reductase component: G5S35_36185.
  Formate <=> CO2. Formate + NAD+ <=> H+ + CO2 + NADH (R00519, EC 1.17.1.9). Catalysed by formate dehydrogenase: G5S35_21410; formate dehydrogenase major subunit: fdhF (G5S35_10535), fdnG (G5S35_18385); formate dehydrogenase iron-sulfur subunit: G5S35_10530, fdxH (G5S35_18380); formate dehydrogenase subunit delta: G5S35_10540; formate dehydrogenase subunit gamma: G5S35_10525, G5S35_18375.
  Formyl-CoA <=> Oxalyl-CoA. Oxalyl-CoA <=> Formyl-CoA + CO2 (R01908, EC 4.1.1.8). Catalysed by oxalyl-CoA decarboxylase: oxc (G5S35_08575).
  Formyl-CoA + Oxalate <=> Oxalyl-CoA + Formate. Formyl-CoA + Oxalate <=> Formate + Oxalyl-CoA (R07290, EC 2.8.3.16). Catalysed by formyl-CoA transferase: frc (G5S35_08570), frc (G5S35_20300).
  L-Citrulline <=> L-Arginine. L-Arginine + H2O <=> L-Citrulline + Ammonia (R00552, EC 3.5.3.6). Catalysed by arginine deiminase: G5S35_29155, arcA (G5S35_29945).
  4-Guanidinobutanamide <=> 4-Guanidinobutanoate. 4-Guanidinobutanamide + H2O <=> 4-Guanidinobutanoate + Ammonia (R03180, EC 3.5.1.4). Catalysed by amidase: G5S35_00515, G5S35_21865, G5S35_26600, G5S35_26640, G5S35_36660, G5S35_37910.

This pathway is Metabolic pathways - Paraburkholderia tropica.
KEGG pathway ptro01100
